Pathway: O-Antigen nucleotide sugar biosynthesis - Cobetia sp. UIB-001
KEGG pathway cobu00541
Organism: Cobetia sp. UIB-001 (Prokaryotes > Bacteria > other Gammaproteobacteria > Cobetia)
The steps and any description are KEGG's general ones. This genome's genes are matched to them by orthology.
Only part of this genome's gene assignments is listed here.
Class: Metabolism > Glycan biosynthesis and metabolism

[Reactions]
  GDP-mannose => GDP-4-dehydro-6-deoxy-D-mannose. GDP-mannose <=> GDP-4-dehydro-6-deoxy-D-mannose + H2O (R00888, EC 4.2.1.47). Catalysed by GDPmannose 4,6-dehydratase: gmd (HA399_10735).
  N-Acetyl-alpha-D-glucosamine 1-phosphate => UDP-N-acetyl-alpha-D-glucosamine. UTP + N-Acetyl-alpha-D-glucosamine 1-phosphate <=> Diphosphate + UDP-N-acetyl-alpha-D-glucosamine (R00416, EC 2.7.7.23). Catalysed by bifunctional UDP-N-acetylglucosamine pyrophosphorylase / glucosamine-1-phosphate N-acetyltransferase: glmU (HA399_17175).
